Pathway: Biosynthesis of amino acids - Hymenobacter oligotrophus
KEGG pathway hyh01230
Organism: Hymenobacter oligotrophus (Prokaryotes > Bacteria > Bacteroidota > Hymenobacter)
The steps and any description are KEGG's general ones. This genome's genes are matched to them by orthology.
Class: Pathway map

This map presents a modular architecture of the biosynthesis pathways of twenty amino acids, which may be viewed as consisting of the core part and its extensions. The core part is the KEGG module for conversion of three-carbon compounds from glyceraldehyde-3P to pyruvate, together with the pathways around serine and glycine. This KEGG module is the most conserved one in the KEGG MODULE database and is found in almost all the completely sequenced genomes. The extensions are the pathways containing the reaction modules RM001, RM033, RM032, and RM002 for biosynthesis of branched-chain amino acids (left) and basic amino acids (bottom), and the pathways for biosynthesis of histidine and aromatic amino acids (top right). It is interesting to note that the so-called essential amino acids that cannot be synthesized in human and other organisms generally appear in these extensions. Furthermore, the bottom extension of basic amino acids appears to be most divergent containing multiple pathways for lysine biosynthesis and multiple gene sets for arginine biosynthesis.

Histidine biosynthesis, PRPP => histidine (module M00026, complete in this genome):
1) 5-Phospho-alpha-D-ribose 1-diphosphate => 1-(5-Phospho-D-ribosyl)-ATP. 1-(5-Phospho-D-ribosyl)-ATP + Diphosphate <=> ATP + 5-Phospho-alpha-D-ribose 1-diphosphate (R01071, EC 2.4.2.17). Catalysed by ATP phosphoribosyltransferase: D3Y59_04430.
2) 1-(5-Phospho-D-ribosyl)-ATP => Phosphoribosyl-AMP. 1-(5-Phospho-D-ribosyl)-ATP + H2O <=> Phosphoribosyl-AMP + Diphosphate (R04035, EC 3.6.1.31). Catalysed by phosphoribosyl-AMP cyclohydrolase / phosphoribosyl-ATP pyrophosphohydrolase: D3Y59_04395.
3) Phosphoribosyl-AMP => 5-(5-Phospho-D-ribosylaminoformimino)-1-(5-phosphoribosyl)-imidazole-4-carboxamide. Phosphoribosyl-AMP + H2O <=> 5-(5-Phospho-D-ribosylaminoformimino)-1-(5-phosphoribosyl)-imidazole-4-carboxamide (R04037, EC 3.5.4.19). Catalysed by phosphoribosyl-AMP cyclohydrolase / phosphoribosyl-ATP pyrophosphohydrolase: D3Y59_04395.
4) 5-(5-Phospho-D-ribosylaminoformimino)-1-(5-phosphoribosyl)-imidazole-4-carboxamide <=> N-(5'-Phospho-D-1'-ribulosylformimino)-5-amino-1-(5''-phospho-D-ribosyl)-4-imidazolecarboxamide (R04640, EC 5.3.1.16). Catalysed by phosphoribosylformimino-5-aminoimidazole carboxamide ribotide isomerase: hisA (D3Y59_04405).
5) N-(5'-Phospho-D-1'-ribulosylformimino)-5-amino-1-(5''-phospho-D-ribosyl)-4-imidazolecarboxamide => D-erythro-1-(Imidazol-4-yl)glycerol 3-phosphate. N-(5'-Phospho-D-1'-ribulosylformimino)-5-amino-1-(5''-phospho-D-ribosyl)-4-imidazolecarboxamide + L-Glutamine <=> D-erythro-1-(Imidazol-4-yl)glycerol 3-phosphate + 1-(5'-Phosphoribosyl)-5-amino-4-imidazolecarboxamide + L-Glutamate (R04558, EC 4.3.2.10). Catalysed by imidazole glycerol-phosphate synthase subunit HisF: hisF (D3Y59_04400); imidazole glycerol-phosphate synthase subunit HisH: hisH (D3Y59_04410).
6) D-erythro-1-(Imidazol-4-yl)glycerol 3-phosphate => 3-(Imidazol-4-yl)-2-oxopropyl phosphate. D-erythro-1-(Imidazol-4-yl)glycerol 3-phosphate <=> 3-(Imidazol-4-yl)-2-oxopropyl phosphate + H2O (R03457, EC 4.2.1.19). Catalysed by imidazoleglycerol-phosphate dehydratase / histidinol-phosphatase: hisB (D3Y59_04415).
7) 3-(Imidazol-4-yl)-2-oxopropyl phosphate => L-Histidinol phosphate. L-Histidinol phosphate + 2-Oxoglutarate <=> 3-(Imidazol-4-yl)-2-oxopropyl phosphate + L-Glutamate (R03243, EC 2.6.1.9). Catalysed by histidinol-phosphate aminotransferase: hisC (D3Y59_04420).
8) L-Histidinol phosphate => L-Histidinol. L-Histidinol phosphate + H2O <=> L-Histidinol + Orthophosphate (R03013, EC 3.1.3.15). Catalysed by imidazoleglycerol-phosphate dehydratase / histidinol-phosphatase: hisB.
9) L-Histidinol => L-Histidinal. L-Histidinol + NAD+ <=> L-Histidinal + NADH + H+ (R03012, EC 1.1.1.23). Catalysed by histidinol dehydrogenase: hisD (D3Y59_04425).
10) L-Histidinal => L-Histidine. L-Histidinal + H2O + NAD+ <=> L-Histidine + NADH + H+ (R01163, EC 1.1.1.23). Catalysed by histidinol dehydrogenase: hisD.

Tryptophan biosynthesis, chorismate => tryptophan (module M00023, complete in this genome):
1) Chorismate => Anthranilate. Chorismate + Ammonia <=> Anthranilate + Pyruvate + H2O (R00985, EC 4.1.3.27). Catalysed by anthranilate synthase component I: D3Y59_06655; anthranilate synthase component II: D3Y59_06650. Alternatively: Chorismate + L-Glutamine <=> Anthranilate + Pyruvate + L-Glutamate (R00986, EC 4.1.3.27). Catalysed by anthranilate synthase component I: D3Y59_06655; anthranilate synthase component II: D3Y59_06650.
2) Anthranilate => N-(5-Phospho-D-ribosyl)anthranilate. N-(5-Phospho-D-ribosyl)anthranilate + Diphosphate <=> Anthranilate + 5-Phospho-alpha-D-ribose 1-diphosphate (R01073, EC 2.4.2.18). Catalysed by anthranilate phosphoribosyltransferase: trpD (D3Y59_06645).
3) N-(5-Phospho-D-ribosyl)anthranilate <=> 1-(2-Carboxyphenylamino)-1-deoxy-D-ribulose 5-phosphate (R03509, EC 5.3.1.24). Catalysed by phosphoribosylanthranilate isomerase: D3Y59_04465, D3Y59_06635.
4) 1-(2-Carboxyphenylamino)-1-deoxy-D-ribulose 5-phosphate => Indoleglycerol phosphate. 1-(2-Carboxyphenylamino)-1-deoxy-D-ribulose 5-phosphate <=> Indoleglycerol phosphate + CO2 + H2O (R03508, EC 4.1.1.48). Catalysed by indole-3-glycerol phosphate synthase: trpC (D3Y59_06640).
5) Indoleglycerol phosphate => L-Tryptophan. L-Serine + Indoleglycerol phosphate <=> L-Tryptophan + D-Glyceraldehyde 3-phosphate + H2O (R02722, EC 4.2.1.20). Catalysed by tryptophan synthase alpha chain: D3Y59_06625; tryptophan synthase beta chain: trpB (D3Y59_06630).

Glycolysis, core module involving three-carbon compounds (module M00002, complete in this genome):
1) Glycerone phosphate <=> D-Glyceraldehyde 3-phosphate. D-Glyceraldehyde 3-phosphate <=> Glycerone phosphate (R01015, EC 5.3.1.1). Catalysed by triosephosphate isomerase (TIM): D3Y59_15570.
2) D-Glyceraldehyde 3-phosphate <=> 3-Phospho-D-glyceroyl phosphate. D-Glyceraldehyde 3-phosphate + Orthophosphate + NAD+ <=> 3-Phospho-D-glyceroyl phosphate + NADH + H+ (R01061, EC 1.2.1.12). Catalysed by glyceraldehyde 3-phosphate dehydrogenase (phosphorylating): gap (D3Y59_03255).
3) 3-Phospho-D-glyceroyl phosphate <=> 3-Phospho-D-glycerate. ATP + 3-Phospho-D-glycerate <=> ADP + 3-Phospho-D-glyceroyl phosphate (R01512, EC 2.7.2.3). Catalysed by phosphoglycerate kinase: D3Y59_07430.
4) 3-Phospho-D-glycerate <=> 2-Phospho-D-glycerate. 2-Phospho-D-glycerate <=> 3-Phospho-D-glycerate (R01518, EC 5.4.2.12). Catalysed by 2,3-bisphosphoglycerate-independent phosphoglycerate mutase: D3Y59_13085.
5) 2-Phospho-D-glycerate <=> Phosphoenolpyruvate. 2-Phospho-D-glycerate <=> Phosphoenolpyruvate + H2O (R00658, EC 4.2.1.11). Catalysed by enolase 1/2/3: D3Y59_16295.
6) Phosphoenolpyruvate => Pyruvate. ATP + Pyruvate <=> ADP + Phosphoenolpyruvate (R00200, EC 2.7.1.40). Catalysed by pyruvate kinase: pyk (D3Y59_09340).

Pentose phosphate pathway, non-oxidative phase, fructose-6P => ribose-5P (module M00007, complete in this genome):
1) D-Fructose 6-phosphate + D-Glyceraldehyde 3-phosphate <=> D-Erythrose 4-phosphate + D-Xylulose 5-phosphate (R01067, EC 2.2.1.1). Catalysed by transketolase: D3Y59_02970, D3Y59_02980.
2) D-Erythrose 4-phosphate + D-Fructose 6-phosphate <=> Sedoheptulose 7-phosphate + D-Glyceraldehyde 3-phosphate. Sedoheptulose 7-phosphate + D-Glyceraldehyde 3-phosphate <=> D-Erythrose 4-phosphate + D-Fructose 6-phosphate (R08575, EC 2.2.1.2). Catalysed by transaldolase: fsa (D3Y59_06305).
3) Sedoheptulose 7-phosphate + D-Glyceraldehyde 3-phosphate <=> D-Ribose 5-phosphate + D-Xylulose 5-phosphate (R01641, EC 2.2.1.1). Catalysed by transketolase: D3Y59_02970, D3Y59_02980.
4) D-Xylulose 5-phosphate <=> D-Ribulose 5-phosphate. D-Ribulose 5-phosphate <=> D-Xylulose 5-phosphate (R01529, EC 5.1.3.1). Catalysed by ribulose-phosphate 3-epimerase: D3Y59_04445.
5) D-Ribulose 5-phosphate <=> D-Ribose 5-phosphate. D-Ribose 5-phosphate <=> D-Ribulose 5-phosphate (R01056, EC 5.3.1.6). Catalysed by ribose 5-phosphate isomerase B: rpiB (D3Y59_13370).

Citrate cycle, first carbon oxidation, oxaloacetate => 2-oxoglutarate (module M00010, complete in this genome):
1) Oxaloacetate + Acetyl-CoA => Citrate. Citrate + CoA <=> Acetyl-CoA + H2O + Oxaloacetate (R00351, EC 2.3.3.1). Catalysed by citrate synthase: D3Y59_04820.
2) Citrate => Isocitrate. Citrate <=> cis-Aconitate + H2O (R01325, EC 4.2.1.3). Catalysed by aconitate hydratase A / 2-methylisocitrate dehydratase: D3Y59_07685. Then: Isocitrate <=> cis-Aconitate + H2O (R01900, EC 4.2.1.3). Catalysed by aconitate hydratase A / 2-methylisocitrate dehydratase: D3Y59_07685. Alternatively: Citrate <=> Isocitrate (R01324, EC 4.2.1.3). Catalysed by aconitate hydratase A / 2-methylisocitrate dehydratase: D3Y59_07685.
3) Isocitrate => 2-Oxoglutarate. Isocitrate + NADP+ <=> Oxalosuccinate + NADPH + H+ (R01899, EC 1.1.1.42). Catalysed by isocitrate dehydrogenase: D3Y59_06355, D3Y59_09885. Then: Oxalosuccinate <=> 2-Oxoglutarate + CO2 (R00268, EC 1.1.1.42). Catalysed by isocitrate dehydrogenase: D3Y59_06355, D3Y59_09885. Alternatively: Isocitrate + NADP+ <=> 2-Oxoglutarate + CO2 + NADPH + H+ (R00267, EC 1.1.1.42). Catalysed by isocitrate dehydrogenase: D3Y59_06355, D3Y59_09885. Alternatively: Isocitrate + NAD+ <=> 2-Oxoglutarate + CO2 + NADH + H+ (R00709, EC 1.1.1.41). Catalysed by isocitrate dehydrogenase (NAD+): D3Y59_13965.

Cysteine biosynthesis, serine => cysteine (module M00021, complete in this genome):
1) L-Serine => O-Acetyl-L-serine. L-Serine + Acetyl-CoA <=> O-Acetyl-L-serine + CoA (R00586, EC 2.3.1.30). Catalysed by serine O-acetyltransferase: D3Y59_09195.
2) O-Acetyl-L-serine + Hydrogen sulfide => L-Cysteine. O-Acetyl-L-serine + Hydrogen sulfide <=> L-Cysteine + Acetate (R00897, EC 2.5.1.47). Catalysed by cysteine synthase: cysK (D3Y59_09190).

Lysine biosynthesis, succinyl-DAP pathway, aspartate => lysine (module M00016, partly present):
1) L-Aspartate => 4-Phospho-L-aspartate. ATP + L-Aspartate <=> ADP + 4-Phospho-L-aspartate (R00480, EC 2.7.2.4). Catalysed by aspartate kinase: D3Y59_05575, D3Y59_07195.
2) 4-Phospho-L-aspartate => L-Aspartate 4-semialdehyde. L-Aspartate 4-semialdehyde + Orthophosphate + NADP+ <=> 4-Phospho-L-aspartate + NADPH + H+ (R02291, EC 1.2.1.11). Catalysed by aspartate-semialdehyde dehydrogenase: D3Y59_15705.
3) L-Aspartate 4-semialdehyde => (2S,4S)-4-Hydroxy-2,3,4,5-tetrahydrodipicolinate. L-Aspartate 4-semialdehyde + Pyruvate <=> (2S,4S)-4-Hydroxy-2,3,4,5-tetrahydrodipicolinate + H2O (R10147, EC 4.3.3.7). Catalysed by 4-hydroxy-tetrahydrodipicolinate synthase: D3Y59_05065.
4) (2S,4S)-4-Hydroxy-2,3,4,5-tetrahydrodipicolinate => 2,3,4,5-Tetrahydrodipicolinate. 2,3,4,5-Tetrahydrodipicolinate + NAD+ + H2O <=> (2S,4S)-4-Hydroxy-2,3,4,5-tetrahydrodipicolinate + NADH + H+ (R04198, EC 1.17.1.8). Catalysed by 4-hydroxy-tetrahydrodipicolinate reductase: dapB (D3Y59_00625). Alternatively: 2,3,4,5-Tetrahydrodipicolinate + NADP+ + H2O <=> (2S,4S)-4-Hydroxy-2,3,4,5-tetrahydrodipicolinate + NADPH + H+ (R04199, EC 1.17.1.8). Catalysed by 4-hydroxy-tetrahydrodipicolinate reductase: dapB.
5) 2,3,4,5-Tetrahydrodipicolinate => N-Succinyl-2-L-amino-6-oxoheptanedioate. Succinyl-CoA + 2,3,4,5-Tetrahydrodipicolinate + H2O <=> CoA + N-Succinyl-2-L-amino-6-oxoheptanedioate (R04365, EC 2.3.1.117). Catalysed by 2,3,4,5-tetrahydropyridine-2,6-dicarboxylate N-succinyltransferase: D3Y59_04790.
6) N-Succinyl-2-L-amino-6-oxoheptanedioate => N-Succinyl-LL-2,6-diaminoheptanedioate. Reaction R04475. No gene is listed for this step.
7) N-Succinyl-LL-2,6-diaminoheptanedioate => LL-2,6-Diaminoheptanedioate. Reaction R02734. No gene is listed for this step.
8) LL-2,6-Diaminoheptanedioate <=> meso-2,6-Diaminoheptanedioate (R02735, EC 5.1.1.7). Catalysed by diaminopimelate epimerase: D3Y59_16355.
9) meso-2,6-Diaminoheptanedioate => L-Lysine. meso-2,6-Diaminoheptanedioate <=> L-Lysine + CO2 (R00451, EC 4.1.1.20). Catalysed by diaminopimelate decarboxylase: lysA (D3Y59_07200).

Shikimate pathway, phosphoenolpyruvate + erythrose-4P => chorismate (module M00022, partly present):
1) Phosphoenolpyruvate + D-Erythrose 4-phosphate => 2-Dehydro-3-deoxy-D-arabino-heptonate 7-phosphate. Phosphoenolpyruvate + D-Erythrose 4-phosphate + H2O <=> 2-Dehydro-3-deoxy-D-arabino-heptonate 7-phosphate + Orthophosphate (R01826, EC 2.5.1.54). Catalysed by 3-deoxy-7-phosphoheptulonate synthase: aroF (D3Y59_06620).
2) 2-Dehydro-3-deoxy-D-arabino-heptonate 7-phosphate => 3-Dehydroquinate. 2-Dehydro-3-deoxy-D-arabino-heptonate 7-phosphate <=> 3-Dehydroquinate + Orthophosphate (R03083, EC 4.2.3.4). Catalysed by 3-dehydroquinate synthase: aroB (D3Y59_08735).
3) 3-Dehydroquinate => 3-Dehydroshikimate. 3-Dehydroquinate <=> 3-Dehydroshikimate + H2O (R03084, EC 4.2.1.10). Catalysed by 3-dehydroquinate dehydratase II: aroQ (D3Y59_05495).
4) 3-Dehydroshikimate => Shikimate. Reaction R02413. No gene is listed for this step.
5) Shikimate => Shikimate 3-phosphate. ATP + Shikimate <=> ADP + Shikimate 3-phosphate (R02412, EC 2.7.1.71). Catalysed by shikimate kinase: D3Y59_12080.
6) Shikimate 3-phosphate => 5-O-(1-Carboxyvinyl)-3-phosphoshikimate. Phosphoenolpyruvate + Shikimate 3-phosphate <=> Orthophosphate + 5-O-(1-Carboxyvinyl)-3-phosphoshikimate (R03460, EC 2.5.1.19). Catalysed by 3-phosphoshikimate 1-carboxyvinyltransferase: D3Y59_08730.
7) 5-O-(1-Carboxyvinyl)-3-phosphoshikimate => Chorismate. 5-O-(1-Carboxyvinyl)-3-phosphoshikimate <=> Chorismate + Orthophosphate (R01714, EC 4.2.3.5). Catalysed by chorismate synthase: D3Y59_16755.

Methionine biosynthesis, aspartate => homoserine => methionine (module M00017, partly present):
1) L-Aspartate => 4-Phospho-L-aspartate. Reaction R00480 (D3Y59_05575, D3Y59_07195), as in step 1 of module M00016.
2) 4-Phospho-L-aspartate => L-Aspartate 4-semialdehyde. Reaction R02291 (D3Y59_15705), as in step 2 of module M00016.
3) L-Aspartate 4-semialdehyde => L-Homoserine. L-Homoserine + NAD+ <=> L-Aspartate 4-semialdehyde + NADH + H+ (R01773, EC 1.1.1.3). Catalysed by homoserine dehydrogenase: D3Y59_10650. Alternatively: L-Homoserine + NADP+ <=> L-Aspartate 4-semialdehyde + NADPH + H+ (R01775, EC 1.1.1.3). Catalysed by homoserine dehydrogenase: D3Y59_10650.
4) L-Homoserine => O-Succinyl-L-homoserine. Succinyl-CoA + L-Homoserine <=> CoA + O-Succinyl-L-homoserine (R01777, EC 2.3.1.46). Catalysed by homoserine O-acetyltransferase/O-succinyltransferase: metX (D3Y59_10645).
5) O-Succinyl-L-homoserine => L-Cystathionine. Reaction R03260. No gene is listed for this step.
6) From the product of step 3: L-Homoserine => O-Phospho-L-homoserine. Reaction R01771. No gene is listed for this step.
7) O-Phospho-L-homoserine => L-Cystathionine. Reaction R13363. No gene is listed for this step.
8) L-Cystathionine => L-Homocysteine. Reaction R01286. No gene is listed for this step.
9) L-Homocysteine => L-Methionine. 5-Methyltetrahydrofolate + L-Homocysteine <=> Tetrahydrofolate + L-Methionine (R00946, EC 2.1.1.13). Catalysed by 5-methyltetrahydrofolate--homocysteine methyltransferase: D3Y59_12555.

Serine biosynthesis, glycerate-3P => serine (module M00020, partly present):
1) 3-Phospho-D-glycerate <=> 3-Phosphonooxypyruvate. 3-Phospho-D-glycerate + NAD+ <=> 3-Phosphonooxypyruvate + NADH + H+ (R01513, EC 1.1.1.95). Catalysed by D-3-phosphoglycerate dehydrogenase / 2-oxoglutarate reductase: D3Y59_00710, D3Y59_05835.
2) 3-Phosphonooxypyruvate <=> O-Phospho-L-serine. O-Phospho-L-serine + 2-Oxoglutarate <=> 3-Phosphonooxypyruvate + L-Glutamate (R04173, EC 2.6.1.52). Catalysed by phosphoserine aminotransferase: D3Y59_05500.
3) O-Phospho-L-serine => L-Serine. Reaction R00582. No gene is listed for this step.

Formaldehyde assimilation, ribulose monophosphate pathway (module M00345, partly present):
1) D-Ribulose 5-phosphate + Formaldehyde <=> D-arabino-Hex-3-ulose 6-phosphate. Reaction R05338. No gene is listed for this step.
2) D-arabino-Hex-3-ulose 6-phosphate <=> D-Fructose 6-phosphate. Reaction R05339. No gene is listed for this step.
3) D-Fructose 6-phosphate <=> D-Fructose 1,6-bisphosphate. ATP + D-Fructose 6-phosphate <=> ADP + D-Fructose 1,6-bisphosphate (R00756, EC 2.7.1.11). Catalysed by 6-phosphofructokinase 1: pfkA (D3Y59_02930).
4) D-Fructose 1,6-bisphosphate <=> D-Glyceraldehyde 3-phosphate. D-Fructose 1,6-bisphosphate <=> Glycerone phosphate + D-Glyceraldehyde 3-phosphate (R01068, EC 4.1.2.13). Catalysed by fructose-bisphosphate aldolase, class II: D3Y59_09305; fructose-bisphosphate aldolase, class I: D3Y59_17170.

Further reactions:
* 3-Methyl-2-oxobutanoic acid <=> L-Valine. L-Valine + 2-Oxoglutarate <=> 3-Methyl-2-oxobutanoic acid + L-Glutamate (R01214, EC 2.6.1.42). Catalysed by branched-chain amino acid aminotransferase: D3Y59_00140, D3Y59_11040.
* (S)-3-Methyl-2-oxopentanoic acid <=> L-Isoleucine. L-Isoleucine + 2-Oxoglutarate <=> (S)-3-Methyl-2-oxopentanoic acid + L-Glutamate (R02199, EC 2.6.1.42). Catalysed by branched-chain amino acid aminotransferase: D3Y59_00140, D3Y59_11040.
* L-Methionine => S-Adenosyl-L-methionine. Orthophosphate + Diphosphate + S-Adenosyl-L-methionine <=> ATP + L-Methionine + H2O (R00177, EC 2.5.1.6). Catalysed by S-adenosylmethionine synthetase: D3Y59_15775.
* L-Arginine => L-Ornithine + Urea. L-Arginine + H2O <=> L-Ornithine + Urea (R00551, EC 3.5.3.1). Catalysed by arginase: D3Y59_01230.
* O-Phospho-L-homoserine => L-Threonine. O-Phospho-L-homoserine + H2O <=> L-Threonine + Orthophosphate (R01466, EC 4.2.3.1). Catalysed by threonine synthase: D3Y59_09535.
* (S)-1-Pyrroline-5-carboxylate => L-Proline. L-Proline + NADP+ <=> (S)-1-Pyrroline-5-carboxylate + NADPH + H+ (R01251, EC 1.5.1.2). Catalysed by pyrroline-5-carboxylate reductase: proC (D3Y59_00735).
* Chorismate <=> Prephenate (R01715, EC 5.4.99.5). Catalysed by chorismate mutase: D3Y59_08760.
* Phenylpyruvate => L-Phenylalanine. L-Phenylalanine + 2-Oxoglutarate <=> Phenylpyruvate + L-Glutamate (R00694, EC 2.6.1.1, 2.6.1.9). Catalysed by aspartate aminotransferase: D3Y59_05330, D3Y59_08230, D3Y59_09905; histidinol-phosphate aminotransferase: hisC.
* 3-(4-Hydroxyphenyl)pyruvate => L-Tyrosine. L-Tyrosine + 2-Oxoglutarate <=> 3-(4-Hydroxyphenyl)pyruvate + L-Glutamate (R00734, EC 2.6.1.1, 2.6.1.9). Catalysed by aspartate aminotransferase: D3Y59_05330, D3Y59_08230, D3Y59_09905; histidinol-phosphate aminotransferase: hisC.
* L-Serine + L-Homocysteine => L-Cystathionine. L-Serine + L-Homocysteine <=> L-Cystathionine + H2O (R01290, EC 4.2.1.22). Catalysed by cystathionine beta-synthase: D3Y59_09745.
* D-Ribose 5-phosphate => 5-Phospho-alpha-D-ribose 1-diphosphate. ATP + D-Ribose 5-phosphate <=> AMP + 5-Phospho-alpha-D-ribose 1-diphosphate (R01049, EC 2.7.6.1). Catalysed by ribose-phosphate pyrophosphokinase: D3Y59_09435.
* Pyruvate => Oxaloacetate. ATP + Pyruvate + HCO3- <=> ADP + Orthophosphate + Oxaloacetate (R00344, EC 6.4.1.1). Catalysed by pyruvate carboxylase: D3Y59_06555.
* L-Aspartate <=> Oxaloacetate. L-Aspartate + 2-Oxoglutarate <=> Oxaloacetate + L-Glutamate (R00355, EC 2.6.1.1). Catalysed by aspartate aminotransferase: D3Y59_05330, D3Y59_08230, D3Y59_09905.
* L-Aspartate => L-Asparagine. ATP + L-Aspartate + Ammonia <=> AMP + Diphosphate + L-Asparagine (R00483, EC 6.3.1.1). Catalysed by aspartate--ammonia ligase: D3Y59_02510.
* L-Aspartate => L-Asparagine. ATP + L-Aspartate + L-Glutamine + H2O <=> AMP + Diphosphate + L-Asparagine + L-Glutamate (R00578, EC 6.3.5.4). Catalysed by asparagine synthase (glutamine-hydrolysing): asnB (D3Y59_09155).
* L-Glutamate => L-Glutamine. ATP + L-Glutamate + Ammonia <=> ADP + Orthophosphate + L-Glutamine (R00253, EC 6.3.1.2). Catalysed by glutamine synthetase: D3Y59_03905.
* L-Threonine <=> Glycine. L-Threonine <=> Glycine + Acetaldehyde (R00751, EC 4.1.2.48). Catalysed by threonine aldolase: D3Y59_01765.
* Glycine <=> L-Serine. 5,10-Methylenetetrahydrofolate + Glycine + H2O <=> Tetrahydrofolate + L-Serine (R00945, EC 2.1.2.1). Catalysed by glycine hydroxymethyltransferase: D3Y59_13380.
* L-Serine => Pyruvate. L-Serine <=> Pyruvate + Ammonia (R00220, EC 4.3.1.17). Catalysed by L-serine dehydratase: sdaAB (D3Y59_04210), sdaAA (D3Y59_14965).
* (S)-1-Pyrroline-5-carboxylate => L-Proline. L-Proline + NAD+ <=> (S)-1-Pyrroline-5-carboxylate + NADH + H+ (R01248, EC 1.5.1.2). Catalysed by pyrroline-5-carboxylate reductase: proC.
* O-Phospho-L-serine => L-Cysteine. O-Phospho-L-serine + Hydrogen sulfide <=> L-Cysteine + Orthophosphate (R07274, EC 2.5.1.47). Catalysed by cysteine synthase: cysK.
* L-Phenylalanine => L-Tyrosine. Tetrahydrobiopterin + L-Phenylalanine + Oxygen <=> Dihydrobiopterin + L-Tyrosine + H2O (R01795, EC 1.14.16.1). Catalysed by phenylalanine-4-hydroxylase: phhA (D3Y59_03210), D3Y59_06605.
* L-Histidinol => L-Histidine. L-Histidinol + 2 NAD+ + H2O <=> L-Histidine + 2 NADH + 2 H+ (R01158, EC 1.1.1.23). Catalysed by histidinol dehydrogenase: hisD.
* L-Leucine <=> 4-Methyl-2-oxopentanoate. L-Leucine + 2-Oxoglutarate <=> 4-Methyl-2-oxopentanoate + L-Glutamate (R01090, EC 2.6.1.42). Catalysed by branched-chain amino acid aminotransferase: D3Y59_00140, D3Y59_11040.

Modules complete in this genome:
* Cysteine biosynthesis, serine => cysteine (M00021)
* Tryptophan biosynthesis, chorismate => tryptophan (M00023)
* Histidine biosynthesis, PRPP => histidine (M00026)
* Citrate cycle, first carbon oxidation, oxaloacetate => 2-oxoglutarate (M00010)
* Glycolysis, core module involving three-carbon compounds (M00002)
* PRPP biosynthesis, ribose-5P => PRPP (M00005)
* Pentose phosphate pathway, non-oxidative phase, fructose-6P => ribose-5P (M00007)
